# Cardiolipin Biosynthesis CL(15:0/20:0/i-20:0/25:0) (SMP0662698)

Organism: Rattus norvegicus
Category: Metabolite Pathway / Metabolic
Propagated by homology from SMP0222184

## Summary
Cardiolipin (CL) is an important component of the inner mitochondrial membrane where it constitutes about 20% of the total lipid composition. It is essential for the optimal function of numerous enzymes that are involved in mitochondrial energy metabolism (Wikipedia). Cardiolipin biosynthesis occurs mainly in the mitochondria, but there also exists an alternative synthesis route for CDP-diacylglycerol that takes place in the endoplasmic reticulum. This second route may supplement this pathway. All membrane-localized enzymes are coloured dark green in the image. First, dihydroxyacetone phosphate (or glycerone phosphate) from glycolysis is used by the cytosolic enzyme glycerol-3-phosphate dehydrogenase [NAD(+)] to synthesize sn-glycerol 3-phosphate. Second, the mitochondrial outer membrane enzyme glycerol-3-phosphate acyltransferase esterifies an acyl-group to the sn-1 position of sn-glycerol 3-phosphate to form 1-acyl-sn-glycerol 3-phosphate (lysophosphatidic acid or LPA). Third, the enzyme 1-acyl-sn-glycerol-3-phosphate acyltransferase converts LPA into phosphatidic acid (PA or 1,2-diacyl-sn-glycerol 3-phosphate) by esterifying an acyl-group to the sn-2 position of the glycerol backbone. PA is then transferred to the inner mitochondrial membrane to continue cardiolipin synthesis. Fourth, magnesium-dependent phosphatidate cytidylyltransferase catalyzes the conversion of PA into CDP-diacylglycerol. Fifth, CDP-diacylglycerol--glycerol-3-phosphate 3-phosphatidyltransferase synthesizes phosphatidylglycerophosphate (PGP). Sixth, phosphatidylglycerophosphatase and protein-tyrosine phosphatase dephosphorylates PGP to form phosphatidylglycerol (PG). Last, cardiolipin synthase catalyzes the synthesis of cardiolipin by transferring a phosphatidyl group from a second CDP-diacylglycerol to PG. It requires a divalent metal cation cofactor.

## References
PMID 15057822, PMID 22673903, PMID 15489334, PMID 15632090